One subsystem of AGORA2 Kluyvera intermedia NBRC 102594 ATCC 33110, a genome-scale metabolic model of Kluyvera intermedia NBRC 102594 ATCC 33110, version 2.01: 9 reactions and 8 genes.
Reactions are grouped by the subsystem they have in other AGORA2 strains.

reaction | equation | compartment | EC | gene rule | PMID
Ferrochelatase, Cytosol | Fe2+ + Protoporphyrin → 2 H+ + Protoheme | cytoplasm | - | KIN01S_RS04105 | -
Heme O synthase | Farnesyl diphosphate + H2O + Protoheme → Heme O + Diphosphate | cytoplasm | 2.5.1.- | KIN01S_RS04405 | -
glutamate-1-semialdehyde aminotransferase | L-Glutamate 1-semialdehyde ⇌ 5-Amino-4-oxopentanoate | cytoplasm | 5.4.3.8 | KIN01S_RS00940 | -
Porphobilinogen Synthase | 2 5-Amino-4-oxopentanoate → 2 H2O + H+ + Porphobilinogen | cytoplasm | 4.2.1.24 | KIN01S_RS04735 | -
Hydroxymethylbilane Synthase | H2O + 4 Porphobilinogen → Hydroxymethylbilane + 4 Ammonium | cytoplasm | 2.5.1.61, 4.3.1.8 | KIN01S_RS14345 | -
Uroporphyrinogen-Iii Synthase | Hydroxymethylbilane → H2O + Uroporphyrinogen III | cytoplasm | 4.2.1.75 | KIN01S_RS14340 | -
Uroporphyrinogen Decarboxylase (Uroporphyrinogen Iii) | 4 H+ + Uroporphyrinogen III → 4 CO2 + Coproporphyrinogen III | cytoplasm | 4.1.1.37 | KIN01S_RS19520 | -
Coproporphyrinogen Oxidase (O2 Required) | Coproporphyrinogen III + 2 H+ + O2 → 2 CO2 + 2 H2O + Protoporphyrinogen IX | cytoplasm | 1.3.3.3 | KIN01S_RS05905 | -
uroporphyrinogen decarboxylase (uroporphyrinogen I) | UroporphyrinogenI + 4 H+ → 4 CO2 + Coproporphyrinogen I | cytoplasm | 4.1.1.37 | KIN01S_RS19520 | -

Genes: KIN01S_RS05905, KIN01S_RS04105, KIN01S_RS00940, KIN01S_RS04405, KIN01S_RS14345, KIN01S_RS04735, KIN01S_RS14340, KIN01S_RS19520

Subsystem: Heme synthesis